De Novo Triacylglycerol Biosynthesis TG(18:0/18:1(9Z)/20:5(5Z,8Z,11Z,14Z,17Z)) (SMP0018483, PW019358)

Organism: Homo sapiens
Category: Metabolic

Summary
A triglyceride (TG, triacylglycerol, TAG, or triacylglyceride) is an ester derived from glycerol and three fatty acids. Triglycerides are the main constituents of body fat in humans and other animals, as well as vegetable fat. They are also present in the blood to enable the bidirectional transference of adipose fat and blood glucose from the liver, and are a major component of human skin oils. (Wikipedia) De novo biosynthesis of triglycerides is also known as the phosphatidic acid pathway, and it is mainly associated with the liver and adipose tissue. All membrane-localized enzymes are coloured dark green in the image. First, dihydroxyacetone phosphate (or glycerone phosphate) from glycolysis is used by the cytosolic enzyme glycerol-3-phosphate dehydrogenase [NAD(+)] to synthesize sn-glycerol 3-phosphate. Second, the mitochondrial outer membrane enzyme glycerol-3-phosphate acyltransferase esterifies an acyl-group to the sn-1 position of sn-glycerol 3-phosphate to form 1-acyl-sn-glycerol 3-phosphate (lysophosphatidic acid or LPA). The next three steps are localized to the endoplasmic reticulum membrane. The enzyme 1-acyl-sn-glycerol-3-phosphate acyltransferase converts LPA into phosphatidic acid (1,2-diacyl-sn-glycerol 3-phosphate) by esterifying an acyl-group to the sn-2 position of the glycerol backbone. Next, magnesium-dependent phosphatidate phosphatase catalyzes the conversion of phosphatidic acid into diacylglycerol. Last, the enzyme diacylglycerol O-acyltransferase synthesizes triacylglycerol from diacylglycerol and a fatty acyl-CoA.

Steps
1. NADH + Dihydroxyacetone phosphate + Hydrogen Ion => NAD + Glycerol 3-phosphate; enzyme: Glycerol-3-phosphate dehydrogenase [NAD(+)], cytoplasmic (GPD1)
2. Stearoyl-CoA + Glycerol 3-phosphate => Coenzyme A + LPA(18:0/0:0); enzyme: Glycerol-3-phosphate acyltransferase 1, mitochondrial (GPAM)
3. LPA(18:0/0:0) + Oleoyl-CoA => Coenzyme A + PA(18:0/18:1(9Z)); enzyme: 1-acyl-sn-glycerol-3-phosphate acyltransferase alpha (AGPAT1)
4. Water + PA(18:0/18:1(9Z)) => DG(18:0/18:1(9Z)/0:0) + Phosphate; enzyme: Phosphatidate phosphatase LPIN1 (LPIN1)
5. DG(18:0/18:1(9Z)/0:0) + Eicosapentaenoyl-CoA => Coenzyme A + TG(18:0/18:1(9Z)/20:5(5Z,8Z,11Z,14Z,17Z)); enzyme: Diacylglycerol O-acyltransferase 1 (DGAT1)

Linked pathways
Glycolysis via Dihydroxyacetone phosphate

Proteins
1-acyl-sn-glycerol-3-phosphate acyltransferase alpha (AGPAT1, Q99943); Diacylglycerol O-acyltransferase 1 (DGAT1, O75907); Glycerol-3-phosphate acyltransferase 1, mitochondrial (GPAM, Q9HCL2); Glycerol-3-phosphate dehydrogenase [NAD(+)], cytoplasmic (GPD1, P21695); Phosphatidate phosphatase LPIN1 (LPIN1, Q14693)

Metabolites
Coenzyme A; DG(18:0/18:1(9Z)/0:0); Dihydroxyacetone phosphate; Eicosapentaenoyl-CoA; Glycerol 3-phosphate; Hydrogen Ion; LPA(18:0/0:0); NAD; NADH; Oleoyl-CoA; PA(18:0/18:1(9Z)); Phosphate; Stearoyl-CoA; TG(18:0/18:1(9Z)/20:5(5Z,8Z,11Z,14Z,17Z)); Water

References
PMID 18238778, PMID 21873652, PMID 16214399, PMID 8944226, PMID 24549054, PMID 7772607, PMID 14702039, PMID 17974005